A KEGG organism pathway
Organism: Acinetobacter baumannii ACICU (Prokaryotes > Bacteria > other Gammaproteobacteria > Acinetobacter)
Genes are placed on KEGG's reference pathway by orthology. The organism may not use every step.

[Reaction sequence 1]
(1) UDP => dUDP. dUDP + Thioredoxin disulfide + H2O <=> Thioredoxin + UDP (R02018, EC 1.17.4.1). Catalysed by ribonucleoside-diphosphate reductase alpha chain: ACICU_00704; ribonucleoside-diphosphate reductase beta chain: ACICU_00702.
(2) dUDP <=> dUTP. ATP + dUDP <=> ADP + dUTP (R02331, EC 2.7.4.6). Catalysed by nucleoside-diphosphate kinase: ACICU_00507.
(3) dUTP => dUMP. dUTP + H2O <=> dUMP + Diphosphate (R02100, EC 3.6.1.23). Catalysed by dUTP diphosphatase: ACICU_00837.
(4) dUMP => dTMP. dUMP + 5,10-Methylenetetrahydrofolate <=> Dihydrofolate + dTMP (R02101, EC 2.1.1.45). Catalysed by thymidylate synthase: ACICU_00468.
(5) dTMP => dTDP. ATP + dTMP <=> ADP + dTDP (R02094, EC 2.7.4.9). Catalysed by dTMP kinase: ACICU_02804.
(6) dTDP <=> dTTP. ATP + dTDP <=> ADP + dTTP (R02093, EC 2.7.4.6). Catalysed by nucleoside-diphosphate kinase: ACICU_00507.

[Reaction sequence 2]
(1) UMP <=> UDP. ATP + UMP <=> ADP + UDP (R00158, EC 2.7.4.22). Catalysed by uridylate kinase: ACICU_02098.
(2) UDP <=> UTP. ATP + UDP <=> ADP + UTP (R00156, EC 2.7.4.6). Catalysed by nucleoside-diphosphate kinase: ACICU_00507.
(3) UTP => CTP. ATP + UTP + Ammonia <=> ADP + Orthophosphate + CTP (R00571, EC 6.3.4.2). Catalysed by CTP synthase: ACICU_02009. Alternatively: ATP + UTP + L-Glutamine + H2O <=> ADP + Orthophosphate + CTP + L-Glutamate (R00573, EC 6.3.4.2). Catalysed by CTP synthase: ACICU_02009.
(4) CTP <=> CDP. ATP + CDP <=> ADP + CTP (R00570, EC 2.7.4.6). Catalysed by nucleoside-diphosphate kinase: ACICU_00507.

[Reaction sequence 3]
(1) ADP => dADP. dADP + Thioredoxin disulfide + H2O <=> Thioredoxin + ADP (R02017, EC 1.17.4.1). Catalysed by ribonucleoside-diphosphate reductase alpha chain: ACICU_00704; ribonucleoside-diphosphate reductase beta chain: ACICU_00702.
(2) dADP => dATP. ATP + dADP <=> ADP + dATP (R01137, EC 2.7.4.6). Catalysed by nucleoside-diphosphate kinase: ACICU_00507.
(3) New starting compound: GDP => dGDP. dGDP + Thioredoxin disulfide + H2O <=> GDP + Thioredoxin (R02019, EC 1.17.4.1). Catalysed by ribonucleoside-diphosphate reductase alpha chain: ACICU_00704; ribonucleoside-diphosphate reductase beta chain: ACICU_00702.
(4) dGDP => dGTP. ATP + dGDP <=> ADP + dGTP (R01857, EC 2.7.4.6). Catalysed by nucleoside-diphosphate kinase: ACICU_00507.
(5) New starting compound: CDP => dCDP. dCDP + Thioredoxin disulfide + H2O <=> Thioredoxin + CDP (R02024, EC 1.17.4.1). Catalysed by ribonucleoside-diphosphate reductase alpha chain: ACICU_00704; ribonucleoside-diphosphate reductase beta chain: ACICU_00702.
(6) dCDP <=> dCTP. ATP + dCDP <=> ADP + dCTP (R02326, EC 2.7.4.6). Catalysed by nucleoside-diphosphate kinase: ACICU_00507.
(7) New starting compound: UDP => dUDP. Reaction R02018 (ACICU_00704, ACICU_00702), as in step 1 of reaction sequence 1.
(8) dUDP <=> dUTP. Reaction R02331 (ACICU_00507), as in step 2 of reaction sequence 1.

[Reaction sequence 4]
(1) L-Glutamine => Carbamoyl phosphate. 2 ATP + L-Glutamine + HCO3- + H2O <=> 2 ADP + Orthophosphate + L-Glutamate + Carbamoyl phosphate (R00575, EC 6.3.5.5). Catalysed by carbamoyl-phosphate synthase large subunit: ACICU_02930; carbamoyl-phosphate synthase small subunit: ACICU_02929.
(2) Carbamoyl phosphate => N-Carbamoyl-L-aspartate. Carbamoyl phosphate + L-Aspartate <=> Orthophosphate + N-Carbamoyl-L-aspartate (R01397, EC 2.1.3.2). Catalysed by aspartate carbamoyltransferase catalytic subunit: ACICU_01170.
(3) N-Carbamoyl-L-aspartate <=> (S)-Dihydroorotate. (S)-Dihydroorotate + H2O <=> N-Carbamoyl-L-aspartate (R01993, EC 3.5.2.3). Catalysed by dihydroorotase: ACICU_01171, ACICU_01103.
(4) (S)-Dihydroorotate <=> Orotate. (S)-Dihydroorotate + Quinone <=> Orotate + Hydroquinone (R01868, EC 1.3.5.2). Catalysed by dihydroorotate dehydrogenase: ACICU_02454.
(5) Orotate + 5-Phospho-alpha-D-ribose 1-diphosphate <=> Orotidine 5'-phosphate. Orotidine 5'-phosphate + Diphosphate <=> Orotate + 5-Phospho-alpha-D-ribose 1-diphosphate (R01870, EC 2.4.2.10). Catalysed by orotate phosphoribosyltransferase: ACICU_03538.
(6) Orotidine 5'-phosphate => UMP. Orotidine 5'-phosphate <=> UMP + CO2 (R00965, EC 4.1.1.23). Catalysed by orotidine-5'-phosphate decarboxylase: ACICU_01622.

[Further reactions]
- Uracil => (Z)-3-Ureidoacrylate peracid. Uracil + Reduced FMN + Oxygen <=> (Z)-3-Ureidoacrylate peracid + FMN (R09936, EC 1.14.99.46). Catalysed by flavin reductase: ACICU_00679.
- 3-Oxopropanoate => 3-Hydroxypropanoate. 3-Hydroxypropanoate + NADP+ <=> 3-Oxopropanoate + NADPH + H+ (R09289, EC 1.1.1.-). Catalysed by 3-hydroxy acid dehydrogenase / malonic semialdehyde reductase: ACICU_02790.
- Uracil => UMP. UMP + Diphosphate <=> Uracil + 5-Phospho-alpha-D-ribose 1-diphosphate (R00966, EC 2.4.2.9). Catalysed by uracil phosphoribosyltransferase: ACICU_00722.
- UMP => Uridine. UMP + H2O <=> Uridine + Orthophosphate (R00963, EC 3.1.3.5). Catalysed by 5'-nucleotidase: ACICU_01793; 5'/3'-nucleotidase: ACICU_02639.
- Uridine <=> Uracil. Uridine + Orthophosphate <=> Uracil + alpha-D-Ribose 1-phosphate (R01876, EC 2.4.2.2). Catalysed by purine/pyrimidine-nucleoside phosphorylase: ACICU_00339.
- dUMP => dUDP. ATP + dUMP <=> ADP + dUDP (R02098, EC 2.7.4.9). Catalysed by dTMP kinase: ACICU_02804.
- dUMP => Deoxyuridine. dUMP + H2O <=> Deoxyuridine + Orthophosphate (R02102, EC 3.1.3.5). Catalysed by 5'-nucleotidase: ACICU_01793; 5'/3'-nucleotidase: ACICU_02639.
- dTMP => Thymidine. dTMP + H2O <=> Thymidine + Orthophosphate (R01569, EC 3.1.3.5). Catalysed by 5'-nucleotidase: ACICU_01793; 5'/3'-nucleotidase: ACICU_02639.
- Thymidine <=> Thymine + 2-Deoxy-D-ribose 1-phosphate. Thymidine + Orthophosphate <=> Thymine + 2-Deoxy-D-ribose 1-phosphate (R01570, EC 2.4.2.2). Catalysed by purine/pyrimidine-nucleoside phosphorylase: ACICU_00339.
- dTTP => dTMP. dTTP + H2O <=> dTMP + Diphosphate (R11323, EC 3.6.1.9, 3.6.1.-). Catalysed by nucleoside triphosphate diphosphatase: ACICU_00585; nucleoside triphosphate pyrophosphatase: ACICU_03029.
- UTP => UMP. UTP + H2O <=> UMP + Diphosphate (R00662, EC 3.6.1.9, 3.6.1.-). Catalysed by nucleoside triphosphate diphosphatase: ACICU_00585; nucleoside triphosphate pyrophosphatase: ACICU_03029.
- CTP => CMP. CTP + H2O <=> CMP + Diphosphate (R00515, EC 3.6.1.9, 3.6.1.-). Catalysed by nucleoside triphosphate diphosphatase: ACICU_00585; nucleoside triphosphate pyrophosphatase: ACICU_03029.
- Cytosine <=> Cytidine. Cytidine + Orthophosphate <=> Cytosine + alpha-D-Ribose 1-phosphate (R02296, EC 2.4.2.2). Catalysed by purine/pyrimidine-nucleoside phosphorylase: ACICU_00339.
- CMP => Cytidine. CMP + H2O <=> Cytidine + Orthophosphate (R00511, EC 3.1.3.5). Catalysed by 5'-nucleotidase: ACICU_01793; 5'/3'-nucleotidase: ACICU_02639.
- CMP <=> CDP. ATP + CMP <=> ADP + CDP (R00512, EC 2.7.4.25). Catalysed by CMP/dCMP kinase: ACICU_01618.
- dCMP => Deoxycytidine. dCMP + H2O <=> Deoxycytidine + Orthophosphate (R01664, EC 3.1.3.5). Catalysed by 5'-nucleotidase: ACICU_01793; 5'/3'-nucleotidase: ACICU_02639.
- dCMP <=> dCDP. ATP + dCMP <=> ADP + dCDP (R01665, EC 2.7.4.25). Catalysed by CMP/dCMP kinase: ACICU_01618.
- 2'-Deoxy-5-hydroxymethylcytidine-5'-diphosphate => 2'-Deoxy-5-hydroxymethylcytidine-5'-triphosphate. 2'-Deoxy-5-hydroxymethylcytidine-5'-diphosphate + ATP <=> 2'-Deoxy-5-hydroxymethylcytidine-5'-triphosphate + ADP (R00139, EC 2.7.4.6). Catalysed by nucleoside-diphosphate kinase: ACICU_00507.
- dCTP => dUTP. dCTP + H2O <=> dUTP + Ammonia (R02325, EC 3.5.4.13). Catalysed by dCTP deaminase: ACICU_00743.
- 3'-UMP => Uridine. 3'-UMP + H2O <=> Uridine + Orthophosphate (R01877, EC 3.1.3.6). Catalysed by 5'/3'-nucleotidase: ACICU_02639.
- 3'-CMP => Cytidine. 3'-CMP + H2O <=> Cytidine + Orthophosphate (R02370, EC 3.1.3.6). Catalysed by 5'/3'-nucleotidase: ACICU_02639.

The pathway described above: Pyrimidine metabolism - Acinetobacter baumannii ACICU
KEGG pathway abc00240
Class: Metabolism > Nucleotide metabolism

[Modules complete in this genome]
- Pyrimidine ribonucleotide biosynthesis, UMP => UDP/UTP,CDP/CTP (M00052)
- Deoxyribonucleotide biosynthesis, ADP/GDP/CDP/UDP => dATP/dGTP/dCTP/dUTP (M00053)
- Pyrimidine deoxyribonucleotide biosynthesis, UDP => dTTP (M00938)
